PWY-7219, PWY-6126, PWY-7229, PWY-841, DENOVOPURINE2-PWY in an organism or community that the file does not name
Subsystem of Generated from BioCyc Pathway/Genome Database (djinnome/ypes214092cyc), a genome-scale metabolic model of an organism or community that the file does not name. It holds 4 reactions and 3 genes.

- AMP + ATP => 2 ADP in the CCO-CYTOSOL. ATP:AMP phosphotransferase (EC 2.7.4.3), encoded by YPO3118.
- L-aspartate + IMP + GTP => 2 H+ + adenylo-succinate + phosphate + GDP in the CCO-CYTOSOL. IMP:L-aspartate ligase (GDP-forming) (EC 6.3.4.4), encoded by YPO0378.
- adenylo-succinate => fumarate + AMP in the CCO-CYTOSOL. N6-(1,2-Dicarboxyethyl)AMP AMP-lyase (EC 4.3.2.2), encoded by YPO1636.
- 3 H+ [CCO-IN] + H2O [CCO-IN] + ATP [CCO-IN] <=> 4 H+ [CCO-OUT] + phosphate [CCO-IN] + ADP [CCO-IN]. ATP synthase (four protons for one ATP) (EC 3.6.3.14), no gene assigned.

Genes: YPO1636, YPO3118, YPO0378